1196174.3 (emmamglass/PATHGENN): Pentose phosphate pathway
Organism: Listeria monocytogenes serotype 4b str. 02-6679
19 reactions and 44 genes.
The model file names no subsystems; reactions are grouped by the subsystem or pathway that their identifiers have in BiGG, VMH, KEGG or MetaCyc, so a group may be only a fragment of its pathway.
The model names genes by KEGG entries, such as jeo:JMA_08730. These are probably homologs, not this organism's own genes.

1. D-Arabino-Hex-3-Ulose-6-Phosphate Isomerase (rxn16622_c), EC 5.3.1.27
   D-arabino-6-Phospho-hex-3-ulose ⇌ 6-O-phosphonato-beta-D-fructofuranose  (cytosol)
   Genes: jeo:JMA_08730 or ciu:G4D55_20120

2. D-Fructose 6-phosphate:D-glyceraldehyde-3-phosphate glycolaldehyde transferase (rxn27536_c), EC 2.2.1.1
   D-Xylulose5-phosphate + D-Erythrose4-phosphate ⇌ Glyceraldehyde3-phosphate + 6-O-phosphonato-beta-D-fructofuranose  (cytosol)
   Genes: lmf:LMOf2365_2640 or lmw:LMOSLCC2755_0343 or lmf:LMOf2365_1054 or lmc:Lm4b_01314 or lmoz:LM1816_12417 or apv:Apar_0129

3. Transketolase (rxn34273_c), EC 2.2.1.1
   D-Xylulose5-phosphate + alpha-D-Ribose 5-phosphate ⇌ Glyceraldehyde3-phosphate + Sedoheptulose7-phosphate  (cytosol)
   Genes: lmf:LMOf2365_2640 or lmw:LMOSLCC2755_0343 or lmf:LMOf2365_1054 or lmc:Lm4b_01314 or lmoz:LM1816_12417 or apv:Apar_0129

4. Transaldolase (rxn33318_c), EC 2.2.1.2
   Glyceraldehyde3-phosphate + Sedoheptulose7-phosphate ⇌ D-fructose-6-phosphate + D-Erythrose4-phosphate  (cytosol)
   Genes: lmoq:LM6179_0157 or carn:FPV25_01390 or vpi:BW732_05545 or lmo:lmo0343

5. 2-Dehydro-3-Deoxy-D-Gluconate-6-Phosphate D-Glyceraldehyde-3-Phosphate-Lyase (rxn03884_c), EC 4.1.2.-, 4.1.2.14
   2-Keto-3-deoxy-6-phosphogluconate ⇌ Pyruvate + Glyceraldehyde3-phosphate  (cytosol)
   Genes: lsg:lse_2550

6. 2-Deoxy-D-Ribose-5-Phosphate Acetaldehyde-Lyase (D-Glyceraldehyde-3-Phosphate-Forming) (rxn00784_c), EC 4.1.2.4
   deoxyribose-5-phosphate ⇌ Acetaldehyde + Glyceraldehyde3-phosphate  (cytosol)
   Genes: lmn:LM5578_2197

7. Ribokinase (rxn33469_c), EC 2.7.1.15
   D-Ribose + ATP ⇌ ADP + H+ + ribose-5-phosphate  (cytosol)
   Genes: sera:Ser39006_001455 or pvl:AOB99_08105 or mbj:KQ51_01759

8. 5-phosphoribose isomerase (rxn38284_c), EC 5.3.1.6
   ribose-5-phosphate ⇌ D-Ribulose5-phosphate  (cytosol)
   Genes: lmf:LMOf2365_2654 or lmt:LMRG_02207 or lmf:LMOf2365_0365 or twi:Thewi_0157 or lmf:LMOf2365_0996 or lmf:LMOf2365_0527

9. Erythrose-4-Phosphate Epimerase (rxn28146_c), EC 5.1.3.1
   D-Ribulose5-phosphate ⇌ D-Xylulose5-phosphate  (cytosol)
   Genes: lmf:LMOf2365_2641 or lmf:LMOf2365_0534 or lmoj:LM220_06902 or lmf:LMOf2365_1846 or lmf:LMOf2365_2639 or cml:BN424_1535

10. Phosphogluconate Dehydrogenase (Decarboxylating) (rxn38009_c), EC 1.1.1.351, 1.1.1.44
   NADP + 6-Phospho-D-gluconate ⇌ NADPH + CO2 + D-Ribulose5-phosphate  (cytosol)
   Genes: lmoq:LM6179_2120 or mkr:MKOR_00050 or snu:SPNA45_01674

11. 5-phosphoribose pyrophosphorylase (rxn38273_c), EC 2.7.6.1
   ATP + ribose-5-phosphate ⇌ AMP + H+ + PRPP  (cytosol)
   Genes: lmo:lmo0199 or lmt:LMRG_00190

12. Gluconokinase (rxn34226_c), EC 2.7.1.12
   GLCN + ATP ⇌ ADP + H+ + 6-Phospho-D-gluconate  (cytosol)
   Genes: lmc:Lm4b_02686

13. 6-Phosphogluconolactonase (rxn19018_c), EC 3.1.1.31
   6-phospho-D-glucono-1-5-lactone + H2O ⇌ 6-Phospho-D-gluconate + H+  (cytosol)
   Genes: lmc:Lm4b_00584

14. ATP:(R)-glycerate 2-phosphotransferase (rxn27876_c), EC 2.7.1.-, 2.7.1.165, 2.7.1.31
   ATP + Glycerate ⇌ ADP + H+ + 2-Phospho-D-glycerate  (cytosol)
   Genes: lmf:LMOf2365_2823 or caer:CSV91_07250 or lmoj:LM220_21435

15. Phosphoglucomutase (rxn34262_c), EC 5.4.2.2, 5.4.2.7
   Ribose 1-phosphate ⇌ alpha-D-Ribose 5-phosphate  (cytosol)
   Genes: lmc:Lm4b_02444 or lmf:LMOf2365_1984 or salx:SALLE_v1c03860

16. ATP:2-dehydro-3-deoxy-D-gluconate 6-phosphotransferase (rxn15220_c), EC 2.7.1.45
   2-keto-3-deoxygluconate + ATP ⇌ 2-Dehydro-3-deoxy-D-galactonate 6-phosphate + ADP + H+  (cytosol)
   Genes: sulz:C1J03_17390

17. 2-Deoxy-D-ribose 1-phosphate 1,5-phosphomutase (rxn01986_c), EC 5.4.2.7
   deoxyribose-1-phosphate ⇌ deoxyribose-5-phosphate  (cytosol)
   Genes: lmf:LMOf2365_1984

18. Deoxyribokinase (rxn01987_c), EC 2.7.1.15
   deoxyribose-5-phosphate + ADP + H+ ⇌ Thyminose + ATP  (cytosol)
   Genes: sera:Ser39006_001455 or pvl:AOB99_08105 or mbj:KQ51_01759

19. 6-phosphoglucose dehydrogenase (rxn38115_c), EC 1.1.1.49
   NADP + beta-D-Glucose 6-phosphate ⇌ NADPH + H+ + 6-phospho-D-glucono-1-5-lactone  (cytosol)
   Genes: lmf:LMOf2365_2002

Genes: lmf:LMOf2365_2640, lmw:LMOSLCC2755_0343, lmf:LMOf2365_1054, lmc:Lm4b_01314, lmoz:LM1816_12417, apv:Apar_0129, lmf:LMOf2365_2641, lmf:LMOf2365_0534, lmoj:LM220_06902, lmf:LMOf2365_1846, lmf:LMOf2365_2639, cml:BN424_1535, lmoq:LM6179_0157, carn:FPV25_01390, vpi:BW732_05545, lmo:lmo0343, lmf:LMOf2365_2654, lmt:LMRG_02207, lmf:LMOf2365_0365, twi:Thewi_0157, lmf:LMOf2365_0996, lmf:LMOf2365_0527, jeo:JMA_08730, ciu:G4D55_20120, sera:Ser39006_001455, pvl:AOB99_08105, mbj:KQ51_01759, lmc:Lm4b_00584, lmoq:LM6179_2120, mkr:MKOR_00050, snu:SPNA45_01674, lmc:Lm4b_02686, lsg:lse_2550, lmo:lmo0199, lmt:LMRG_00190, lmf:LMOf2365_2823, caer:CSV91_07250, lmoj:LM220_21435, lmc:Lm4b_02444, lmf:LMOf2365_1984, salx:SALLE_v1c03860, sulz:C1J03_17390, lmn:LM5578_2197, lmf:LMOf2365_2002